Pathway: Biosynthesis of amino acids - Komagataeibacter europaeus
KEGG pathway keu01230
Organism: Komagataeibacter europaeus (Prokaryotes > Bacteria > Alphaproteobacteria > Komagataeibacter)
The steps and any description are KEGG's general ones. This genome's genes are matched to them by orthology.
Only part of this genome's gene assignments is listed here.
Class: Pathway map

This map presents a modular architecture of the biosynthesis pathways of twenty amino acids, which may be viewed as consisting of the core part and its extensions. The core part is the KEGG module for conversion of three-carbon compounds from glyceraldehyde-3P to pyruvate, together with the pathways around serine and glycine. This KEGG module is the most conserved one in the KEGG MODULE database and is found in almost all the completely sequenced genomes. The extensions are the pathways containing the reaction modules RM001, RM033, RM032, and RM002 for biosynthesis of branched-chain amino acids (left) and basic amino acids (bottom), and the pathways for biosynthesis of histidine and aromatic amino acids (top right). It is interesting to note that the so-called essential amino acids that cannot be synthesized in human and other organisms generally appear in these extensions. Furthermore, the bottom extension of basic amino acids appears to be most divergent containing multiple pathways for lysine biosynthesis and multiple gene sets for arginine biosynthesis.

Valine/isoleucine biosynthesis, pyruvate => valine / 2-oxobutanoate => isoleucine (module M00019, complete in this genome)
(1) Pyruvate => (S)-2-Acetolactate. (S)-2-Acetolactate + CO2 <=> 2 Pyruvate (R00226, EC 2.2.1.6). Catalysed by acetolactate synthase I/II/III large subunit: ilvB (S101446_01949), S101446_02211; acetolactate synthase I/III small subunit: ilvH (S101446_02210).
(2) (S)-2-Acetolactate <=> 3-Hydroxy-3-methyl-2-oxobutanoic acid (R05071, EC 1.1.1.86). Catalysed by ketol-acid reductoisomerase: ilvC (S101446_02209).
(3) 3-Hydroxy-3-methyl-2-oxobutanoic acid => (R)-2,3-Dihydroxy-3-methylbutanoate. (R)-2,3-Dihydroxy-3-methylbutanoate + NADP+ <=> 3-Hydroxy-3-methyl-2-oxobutanoic acid + NADPH + H+ (R04440, EC 1.1.1.86). Catalysed by ketol-acid reductoisomerase: ilvC.
- Alternative to steps 2-3: (S)-2-Acetolactate => (R)-2,3-Dihydroxy-3-methylbutanoate. (R)-2,3-Dihydroxy-3-methylbutanoate + NADP+ <=> (S)-2-Acetolactate + NADPH + H+ (R04439, EC 1.1.1.86). Catalysed by ketol-acid reductoisomerase: ilvC.
(4) (R)-2,3-Dihydroxy-3-methylbutanoate => 3-Methyl-2-oxobutanoic acid. (R)-2,3-Dihydroxy-3-methylbutanoate <=> 3-Methyl-2-oxobutanoic acid + H2O (R04441, EC 4.2.1.9). Catalysed by dihydroxy-acid dehydratase: S101446_02608.
(5) 3-Methyl-2-oxobutanoic acid <=> L-Valine. L-Valine + 2-Oxoglutarate <=> 3-Methyl-2-oxobutanoic acid + L-Glutamate (R01214, EC 2.6.1.42). Catalysed by branched-chain amino acid aminotransferase: ilvE (S101446_02297), S101446_02485.
(6) New starting compound: 2-Oxobutanoate => (S)-2-Aceto-2-hydroxybutanoate. Pyruvate + 2-Oxobutanoate <=> (S)-2-Aceto-2-hydroxybutanoate + CO2 (R08648, EC 2.2.1.6). Catalysed by acetolactate synthase I/II/III large subunit: ilvB, S101446_02211; acetolactate synthase I/III small subunit: ilvH.
(7) (S)-2-Aceto-2-hydroxybutanoate <=> (R)-3-Hydroxy-3-methyl-2-oxopentanoate (R05069, EC 1.1.1.86). Catalysed by ketol-acid reductoisomerase: ilvC.
(8) (R)-3-Hydroxy-3-methyl-2-oxopentanoate => (R)-2,3-Dihydroxy-3-methylpentanoate. (R)-2,3-Dihydroxy-3-methylpentanoate + NADP+ <=> (R)-3-Hydroxy-3-methyl-2-oxopentanoate + NADPH + H+ (R05068, EC 1.1.1.86). Catalysed by ketol-acid reductoisomerase: ilvC.
(9) (R)-2,3-Dihydroxy-3-methylpentanoate => (S)-3-Methyl-2-oxopentanoic acid. (R)-2,3-Dihydroxy-3-methylpentanoate <=> (S)-3-Methyl-2-oxopentanoic acid + H2O (R05070, EC 4.2.1.9). Catalysed by dihydroxy-acid dehydratase: S101446_02608.
(10) (S)-3-Methyl-2-oxopentanoic acid <=> L-Isoleucine. L-Isoleucine + 2-Oxoglutarate <=> (S)-3-Methyl-2-oxopentanoic acid + L-Glutamate (R02199, EC 2.6.1.42). Catalysed by branched-chain amino acid aminotransferase: ilvE, S101446_02485.

Lysine biosynthesis, succinyl-DAP pathway, aspartate => lysine (module M00016, complete in this genome)
(1) L-Aspartate => 4-Phospho-L-aspartate. ATP + L-Aspartate <=> ADP + 4-Phospho-L-aspartate (R00480, EC 2.7.2.4). Catalysed by aspartate kinase: lysC (S101446_00956).
(2) 4-Phospho-L-aspartate => L-Aspartate 4-semialdehyde. L-Aspartate 4-semialdehyde + Orthophosphate + NADP+ <=> 4-Phospho-L-aspartate + NADPH + H+ (R02291, EC 1.2.1.11). Catalysed by aspartate-semialdehyde dehydrogenase: S101446_02453.
(3) L-Aspartate 4-semialdehyde => (2S,4S)-4-Hydroxy-2,3,4,5-tetrahydrodipicolinate. L-Aspartate 4-semialdehyde + Pyruvate <=> (2S,4S)-4-Hydroxy-2,3,4,5-tetrahydrodipicolinate + H2O (R10147, EC 4.3.3.7). Catalysed by 4-hydroxy-tetrahydrodipicolinate synthase: dapA (S101446_00928).
(4) (2S,4S)-4-Hydroxy-2,3,4,5-tetrahydrodipicolinate => 2,3,4,5-Tetrahydrodipicolinate. 2,3,4,5-Tetrahydrodipicolinate + NAD+ + H2O <=> (2S,4S)-4-Hydroxy-2,3,4,5-tetrahydrodipicolinate + NADH + H+ (R04198, EC 1.17.1.8). Catalysed by 4-hydroxy-tetrahydrodipicolinate reductase: dapB (S101446_02335). Alternatively: 2,3,4,5-Tetrahydrodipicolinate + NADP+ + H2O <=> (2S,4S)-4-Hydroxy-2,3,4,5-tetrahydrodipicolinate + NADPH + H+ (R04199, EC 1.17.1.8). Catalysed by 4-hydroxy-tetrahydrodipicolinate reductase: dapB.
(5) 2,3,4,5-Tetrahydrodipicolinate => N-Succinyl-2-L-amino-6-oxoheptanedioate. Succinyl-CoA + 2,3,4,5-Tetrahydrodipicolinate + H2O <=> CoA + N-Succinyl-2-L-amino-6-oxoheptanedioate (R04365, EC 2.3.1.117). Catalysed by 2,3,4,5-tetrahydropyridine-2,6-dicarboxylate N-succinyltransferase: dapD (S101446_02929).
(6) N-Succinyl-2-L-amino-6-oxoheptanedioate => N-Succinyl-LL-2,6-diaminoheptanedioate. N-Succinyl-LL-2,6-diaminoheptanedioate + 2-Oxoglutarate <=> N-Succinyl-2-L-amino-6-oxoheptanedioate + L-Glutamate (R04475, EC 2.6.1.17). Catalysed by acetylornithine/N-succinyldiaminopimelate aminotransferase: argD (S101446_01819); N-succinyldiaminopimelate aminotransferase: dapC (S101446_02590).
(7) N-Succinyl-LL-2,6-diaminoheptanedioate => LL-2,6-Diaminoheptanedioate. N-Succinyl-LL-2,6-diaminoheptanedioate + H2O <=> Succinate + LL-2,6-Diaminoheptanedioate (R02734, EC 3.5.1.18). Catalysed by succinyl-diaminopimelate desuccinylase: dapE (S101446_02930).
(8) LL-2,6-Diaminoheptanedioate <=> meso-2,6-Diaminoheptanedioate (R02735, EC 5.1.1.7). Catalysed by diaminopimelate epimerase: dapF (S101446_02791).
(9) meso-2,6-Diaminoheptanedioate => L-Lysine. meso-2,6-Diaminoheptanedioate <=> L-Lysine + CO2 (R00451, EC 4.1.1.20). Catalysed by diaminopimelate decarboxylase: lysA (S101446_00014).

Histidine biosynthesis, PRPP => histidine (module M00026, complete in this genome)
(1) 5-Phospho-alpha-D-ribose 1-diphosphate => 1-(5-Phospho-D-ribosyl)-ATP. 1-(5-Phospho-D-ribosyl)-ATP + Diphosphate <=> ATP + 5-Phospho-alpha-D-ribose 1-diphosphate (R01071, EC 2.4.2.17). Catalysed by ATP phosphoribosyltransferase: hisG (S101446_01840).
(2) 1-(5-Phospho-D-ribosyl)-ATP => Phosphoribosyl-AMP. 1-(5-Phospho-D-ribosyl)-ATP + H2O <=> Phosphoribosyl-AMP + Diphosphate (R04035, EC 3.6.1.31). Catalysed by phosphoribosyl-ATP pyrophosphohydrolase: hisE (S101446_01786), S101446_02508.
(3) Phosphoribosyl-AMP => 5-(5-Phospho-D-ribosylaminoformimino)-1-(5-phosphoribosyl)-imidazole-4-carboxamide. Phosphoribosyl-AMP + H2O <=> 5-(5-Phospho-D-ribosylaminoformimino)-1-(5-phosphoribosyl)-imidazole-4-carboxamide (R04037, EC 3.5.4.19). Catalysed by phosphoribosyl-AMP cyclohydrolase: hisI (S101446_01029).
(4) 5-(5-Phospho-D-ribosylaminoformimino)-1-(5-phosphoribosyl)-imidazole-4-carboxamide <=> N-(5'-Phospho-D-1'-ribulosylformimino)-5-amino-1-(5''-phospho-D-ribosyl)-4-imidazolecarboxamide (R04640, EC 5.3.1.16). Catalysed by phosphoribosylformimino-5-aminoimidazole carboxamide ribotide isomerase: hisA (S101446_01784).
(5) N-(5'-Phospho-D-1'-ribulosylformimino)-5-amino-1-(5''-phospho-D-ribosyl)-4-imidazolecarboxamide => D-erythro-1-(Imidazol-4-yl)glycerol 3-phosphate. N-(5'-Phospho-D-1'-ribulosylformimino)-5-amino-1-(5''-phospho-D-ribosyl)-4-imidazolecarboxamide + L-Glutamine <=> D-erythro-1-(Imidazol-4-yl)glycerol 3-phosphate + 1-(5'-Phosphoribosyl)-5-amino-4-imidazolecarboxamide + L-Glutamate (R04558, EC 4.3.2.10). Catalysed by imidazole glycerol-phosphate synthase subunit HisF: hisF (S101446_01785); imidazole glycerol-phosphate synthase subunit HisH: hisH (S101446_01783).
(6) D-erythro-1-(Imidazol-4-yl)glycerol 3-phosphate => 3-(Imidazol-4-yl)-2-oxopropyl phosphate. D-erythro-1-(Imidazol-4-yl)glycerol 3-phosphate <=> 3-(Imidazol-4-yl)-2-oxopropyl phosphate + H2O (R03457, EC 4.2.1.19). Catalysed by imidazoleglycerol-phosphate dehydratase: hisB (S101446_01781).
(7) 3-(Imidazol-4-yl)-2-oxopropyl phosphate => L-Histidinol phosphate. L-Histidinol phosphate + 2-Oxoglutarate <=> 3-(Imidazol-4-yl)-2-oxopropyl phosphate + L-Glutamate (R03243, EC 2.6.1.9). Catalysed by histidinol-phosphate aminotransferase: hisC (S101446_00286), S101446_02548.
(8) L-Histidinol phosphate => L-Histidinol. L-Histidinol phosphate + H2O <=> L-Histidinol + Orthophosphate (R03013, EC 3.1.3.15). Catalysed by histidinol-phosphatase: S101446_00924.
(9) L-Histidinol => L-Histidinal. L-Histidinol + NAD+ <=> L-Histidinal + NADH + H+ (R03012, EC 1.1.1.23). Catalysed by histidinol dehydrogenase: hisD (S101446_00267), S101446_01841.
(10) L-Histidinal => L-Histidine. L-Histidinal + H2O + NAD+ <=> L-Histidine + NADH + H+ (R01163, EC 1.1.1.23). Catalysed by histidinol dehydrogenase: hisD, S101446_01841.

Shikimate pathway, phosphoenolpyruvate + erythrose-4P => chorismate (module M00022, complete in this genome)
(1) Phosphoenolpyruvate + D-Erythrose 4-phosphate => 2-Dehydro-3-deoxy-D-arabino-heptonate 7-phosphate. Phosphoenolpyruvate + D-Erythrose 4-phosphate + H2O <=> 2-Dehydro-3-deoxy-D-arabino-heptonate 7-phosphate + Orthophosphate (R01826, EC 2.5.1.54). Catalysed by 3-deoxy-7-phosphoheptulonate synthase: aroF (S101446_02867).
(2) 2-Dehydro-3-deoxy-D-arabino-heptonate 7-phosphate => 3-Dehydroquinate. 2-Dehydro-3-deoxy-D-arabino-heptonate 7-phosphate <=> 3-Dehydroquinate + Orthophosphate (R03083, EC 4.2.3.4). Catalysed by shikimate kinase / 3-dehydroquinate synthase: S101446_02886.
(3) 3-Dehydroquinate => 3-Dehydroshikimate. 3-Dehydroquinate <=> 3-Dehydroshikimate + H2O (R03084, EC 4.2.1.10). Catalysed by 3-dehydroquinate dehydratase II: aroQ (S101446_02405).
(4) 3-Dehydroshikimate => Shikimate. Shikimate + NADP+ <=> 3-Dehydroshikimate + NADPH + H+ (R02413, EC 1.1.1.25). Catalysed by shikimate dehydrogenase: aroE (S101446_00019).
(5) Shikimate => Shikimate 3-phosphate. ATP + Shikimate <=> ADP + Shikimate 3-phosphate (R02412, EC 2.7.1.71). Catalysed by shikimate kinase / 3-dehydroquinate synthase: S101446_02886.
(6) Shikimate 3-phosphate => 5-O-(1-Carboxyvinyl)-3-phosphoshikimate. Phosphoenolpyruvate + Shikimate 3-phosphate <=> Orthophosphate + 5-O-(1-Carboxyvinyl)-3-phosphoshikimate (R03460, EC 2.5.1.19). Catalysed by 3-phosphoshikimate 1-carboxyvinyltransferase: aroA (S101446_01568).
(7) 5-O-(1-Carboxyvinyl)-3-phosphoshikimate => Chorismate. 5-O-(1-Carboxyvinyl)-3-phosphoshikimate <=> Chorismate + Orthophosphate (R01714, EC 4.2.3.5). Catalysed by chorismate synthase: aroC (S101446_01000).

Tryptophan biosynthesis, chorismate => tryptophan (module M00023, complete in this genome)
(1) Chorismate => Anthranilate. Chorismate + Ammonia <=> Anthranilate + Pyruvate + H2O (R00985, EC 4.1.3.27). Catalysed by anthranilate synthase component I: trpE (S101446_01156); anthranilate synthase component II: trpG (S101446_01155). Alternatively: Chorismate + L-Glutamine <=> Anthranilate + Pyruvate + L-Glutamate (R00986, EC 4.1.3.27). Catalysed by anthranilate synthase component I: trpE; anthranilate synthase component II: trpG.
(2) Anthranilate => N-(5-Phospho-D-ribosyl)anthranilate. N-(5-Phospho-D-ribosyl)anthranilate + Diphosphate <=> Anthranilate + 5-Phospho-alpha-D-ribose 1-diphosphate (R01073, EC 2.4.2.18). Catalysed by anthranilate phosphoribosyltransferase: trpD (S101446_01154).
(3) N-(5-Phospho-D-ribosyl)anthranilate <=> 1-(2-Carboxyphenylamino)-1-deoxy-D-ribulose 5-phosphate (R03509, EC 5.3.1.24). Catalysed by phosphoribosylanthranilate isomerase: trpF (S101446_02390).
(4) 1-(2-Carboxyphenylamino)-1-deoxy-D-ribulose 5-phosphate => Indoleglycerol phosphate. 1-(2-Carboxyphenylamino)-1-deoxy-D-ribulose 5-phosphate <=> Indoleglycerol phosphate + CO2 + H2O (R03508, EC 4.1.1.48). Catalysed by indole-3-glycerol phosphate synthase: trpC (S101446_01153).
(5) Indoleglycerol phosphate => L-Tryptophan. L-Serine + Indoleglycerol phosphate <=> L-Tryptophan + D-Glyceraldehyde 3-phosphate + H2O (R02722, EC 4.2.1.20). Catalysed by tryptophan synthase alpha chain: trpA (S101446_02352); tryptophan synthase beta chain: trpB (S101446_02353).

Ornithine biosynthesis, glutamate => ornithine (module M00028, complete in this genome)
(1) L-Glutamate => N-Acetyl-L-glutamate. Acetyl-CoA + L-Glutamate <=> CoA + N-Acetyl-L-glutamate (R00259, EC 2.3.1.1). Catalysed by glutamate N-acetyltransferase / amino-acid N-acetyltransferase: argJ (S101446_01927).
(2) N-Acetyl-L-glutamate => N-Acetyl-L-glutamate 5-phosphate. ATP + N-Acetyl-L-glutamate <=> ADP + N-Acetyl-L-glutamate 5-phosphate (R02649, EC 2.7.2.8). Catalysed by acetylglutamate kinase: argB (S101446_02928).
(3) N-Acetyl-L-glutamate 5-phosphate => N-Acetyl-L-glutamate 5-semialdehyde. N-Acetyl-L-glutamate 5-semialdehyde + Orthophosphate + NADP+ <=> N-Acetyl-L-glutamate 5-phosphate + NADPH + H+ (R03443, EC 1.2.1.38). Catalysed by N-acetyl-gamma-glutamyl-phosphate reductase: argC (S101446_02828).
(4) N-Acetyl-L-glutamate 5-semialdehyde => N-Acetylornithine. N-Acetylornithine + 2-Oxoglutarate <=> N-Acetyl-L-glutamate 5-semialdehyde + L-Glutamate (R02283, EC 2.6.1.11). Catalysed by acetylornithine/N-succinyldiaminopimelate aminotransferase: argD.
(5) N-Acetylornithine => L-Ornithine. N-Acetylornithine + H2O <=> Acetate + L-Ornithine (R00669, EC 3.5.1.16). Catalysed by acetylornithine deacetylase: argE (S101446_00271). Alternatively: N-Acetylornithine + L-Glutamate <=> L-Ornithine + N-Acetyl-L-glutamate (R02282, EC 2.3.1.35). Catalysed by glutamate N-acetyltransferase / amino-acid N-acetyltransferase: argJ.

Glycolysis, core module involving three-carbon compounds (module M00002, complete in this genome)
(1) Glycerone phosphate <=> D-Glyceraldehyde 3-phosphate. D-Glyceraldehyde 3-phosphate <=> Glycerone phosphate (R01015, EC 5.3.1.1). Catalysed by triosephosphate isomerase (TIM): tpiA (S101446_01158).
(2) D-Glyceraldehyde 3-phosphate <=> 3-Phospho-D-glyceroyl phosphate. D-Glyceraldehyde 3-phosphate + Orthophosphate + NAD+ <=> 3-Phospho-D-glyceroyl phosphate + NADH + H+ (R01061, EC 1.2.1.12). Catalysed by glyceraldehyde 3-phosphate dehydrogenase (phosphorylating): gapA (S101446_02795).
(3) 3-Phospho-D-glyceroyl phosphate <=> 3-Phospho-D-glycerate. ATP + 3-Phospho-D-glycerate <=> ADP + 3-Phospho-D-glyceroyl phosphate (R01512, EC 2.7.2.3). Catalysed by phosphoglycerate kinase: S101446_02794.
(4) 3-Phospho-D-glycerate <=> 2-Phospho-D-glycerate. 2-Phospho-D-glycerate <=> 3-Phospho-D-glycerate (R01518, EC 5.4.2.12). Catalysed by 2,3-bisphosphoglycerate-independent phosphoglycerate mutase: gpmI (S101446_01470).
(5) 2-Phospho-D-glycerate <=> Phosphoenolpyruvate. 2-Phospho-D-glycerate <=> Phosphoenolpyruvate + H2O (R00658, EC 4.2.1.11). Catalysed by enolase 1/2/3: S101446_00974, S101446_03100.
(6) Phosphoenolpyruvate => Pyruvate. ATP + Pyruvate <=> ADP + Phosphoenolpyruvate (R00200, EC 2.7.1.40). Catalysed by pyruvate kinase: S101446_02257.

Threonine biosynthesis, aspartate => homoserine => threonine (module M00018, complete in this genome)
(1) L-Aspartate => 4-Phospho-L-aspartate. Reaction R00480 (lysC), as in step 1 of module M00016.
(2) 4-Phospho-L-aspartate => L-Aspartate 4-semialdehyde. Reaction R02291 (S101446_02453), as in step 2 of module M00016.
(3) L-Aspartate 4-semialdehyde => L-Homoserine. L-Homoserine + NAD+ <=> L-Aspartate 4-semialdehyde + NADH + H+ (R01773, EC 1.1.1.3). Catalysed by homoserine dehydrogenase: S101446_01858. Alternatively: L-Homoserine + NADP+ <=> L-Aspartate 4-semialdehyde + NADPH + H+ (R01775, EC 1.1.1.3). Catalysed by homoserine dehydrogenase: S101446_01858.
(4) L-Homoserine => O-Phospho-L-homoserine. ATP + L-Homoserine <=> ADP + O-Phospho-L-homoserine (R01771, EC 2.7.1.39). Catalysed by homoserine kinase type II: S101446_01390.
(5) O-Phospho-L-homoserine => L-Threonine. O-Phospho-L-homoserine + H2O <=> L-Threonine + Orthophosphate (R01466, EC 4.2.3.1). Catalysed by threonine synthase: thrC (S101446_02960).

Pentose phosphate pathway, non-oxidative phase, fructose-6P => ribose-5P (module M00007, complete in this genome)
(1) D-Fructose 6-phosphate + D-Glyceraldehyde 3-phosphate <=> D-Erythrose 4-phosphate + D-Xylulose 5-phosphate (R01067, EC 2.2.1.1). Catalysed by transketolase: tktA (S101446_00743), S101446_02552, S101446_02796.
(2) D-Erythrose 4-phosphate + D-Fructose 6-phosphate <=> Sedoheptulose 7-phosphate + D-Glyceraldehyde 3-phosphate. Sedoheptulose 7-phosphate + D-Glyceraldehyde 3-phosphate <=> D-Erythrose 4-phosphate + D-Fructose 6-phosphate (R08575, EC 2.2.1.2). Catalysed by transaldolase / glucose-6-phosphate isomerase: talA (S101446_00744), S101446_02553.
(3) Sedoheptulose 7-phosphate + D-Glyceraldehyde 3-phosphate <=> D-Ribose 5-phosphate + D-Xylulose 5-phosphate (R01641, EC 2.2.1.1). Catalysed by transketolase: tktA, S101446_02552, S101446_02796.
(4) D-Xylulose 5-phosphate <=> D-Ribulose 5-phosphate. D-Ribulose 5-phosphate <=> D-Xylulose 5-phosphate (R01529, EC 5.1.3.1). Catalysed by ribulose-phosphate 3-epimerase: S101446_02721.
(5) D-Ribulose 5-phosphate <=> D-Ribose 5-phosphate. D-Ribose 5-phosphate <=> D-Ribulose 5-phosphate (R01056, EC 5.3.1.6). Catalysed by ribose 5-phosphate isomerase A: rpiA (S101446_00749), S101446_02559.

Citrate cycle, first carbon oxidation, oxaloacetate => 2-oxoglutarate (module M00010, complete in this genome)
(1) Oxaloacetate + Acetyl-CoA => Citrate. Citrate + CoA <=> Acetyl-CoA + H2O + Oxaloacetate (R00351, EC 2.3.3.1). Catalysed by citrate synthase: gltA (S101446_01074).
(2) Citrate => Isocitrate. Citrate <=> cis-Aconitate + H2O (R01325, EC 4.2.1.3). Catalysed by aconitate hydratase A / 2-methylisocitrate dehydratase: acnA (S101446_02412). Then: Isocitrate <=> cis-Aconitate + H2O (R01900, EC 4.2.1.3). Catalysed by aconitate hydratase A / 2-methylisocitrate dehydratase: acnA. Alternatively: Citrate <=> Isocitrate (R01324, EC 4.2.1.3). Catalysed by aconitate hydratase A / 2-methylisocitrate dehydratase: acnA.
(3) Isocitrate => 2-Oxoglutarate. Isocitrate + NADP+ <=> Oxalosuccinate + NADPH + H+ (R01899, EC 1.1.1.42). Catalysed by isocitrate dehydrogenase: idh1 (S101446_02102). Then: Oxalosuccinate <=> 2-Oxoglutarate + CO2 (R00268, EC 1.1.1.42). Catalysed by isocitrate dehydrogenase: idh1. Alternatively: Isocitrate + NADP+ <=> 2-Oxoglutarate + CO2 + NADPH + H+ (R00267, EC 1.1.1.42). Catalysed by isocitrate dehydrogenase: idh1. Alternatively: Isocitrate + NAD+ <=> 2-Oxoglutarate + CO2 + NADH + H+ (R00709, EC 1.1.1.41). Catalysed by isocitrate dehydrogenase (NAD+): idh3 (S101446_03035).

Serine biosynthesis, glycerate-3P => serine (module M00020, complete in this genome)
(1) 3-Phospho-D-glycerate <=> 3-Phosphonooxypyruvate. 3-Phospho-D-glycerate + NAD+ <=> 3-Phosphonooxypyruvate + NADH + H+ (R01513, EC 1.1.1.95). Catalysed by D-3-phosphoglycerate dehydrogenase / 2-oxoglutarate reductase: serA (S101446_00923).
(2) 3-Phosphonooxypyruvate <=> O-Phospho-L-serine. O-Phospho-L-serine + 2-Oxoglutarate <=> 3-Phosphonooxypyruvate + L-Glutamate (R04173, EC 2.6.1.52). Catalysed by phosphoserine aminotransferase: serC (S101446_02830).
(3) O-Phospho-L-serine => L-Serine. O-Phospho-L-serine + H2O <=> L-Serine + Orthophosphate (R00582, EC 3.1.3.3). Catalysed by phosphoserine phosphatase: serB (S101446_02213).

Proline biosynthesis, glutamate => proline (module M00015, complete in this genome)
(1) L-Glutamate => L-Glutamyl 5-phosphate. ATP + L-Glutamate <=> ADP + L-Glutamyl 5-phosphate (R00239, EC 2.7.2.11). Catalysed by glutamate 5-kinase: proB (S101446_01189).
(2) L-Glutamyl 5-phosphate => L-Glutamate 5-semialdehyde. L-Glutamate 5-semialdehyde + Orthophosphate + NADP+ <=> L-Glutamyl 5-phosphate + NADPH + H+ (R03313, EC 1.2.1.41). Catalysed by glutamate-5-semialdehyde dehydrogenase: proA (S101446_02664).
(3) L-Glutamate 5-semialdehyde => (S)-1-Pyrroline-5-carboxylate. L-Glutamate 5-semialdehyde <=> (S)-1-Pyrroline-5-carboxylate + H2O (R03314). Non-enzymatic.
(4) (S)-1-Pyrroline-5-carboxylate => L-Proline. L-Proline + NADP+ <=> (S)-1-Pyrroline-5-carboxylate + NADPH + H+ (R01251, EC 1.5.1.2). Catalysed by pyrroline-5-carboxylate reductase: proC (S101446_02651).

Arginine biosynthesis, ornithine => arginine (module M00844, complete in this genome)
(1) Carbamoyl phosphate + L-Ornithine => L-Citrulline. Carbamoyl phosphate + L-Ornithine <=> Orthophosphate + L-Citrulline (R01398, EC 2.1.3.3). Catalysed by ornithine carbamoyltransferase: argF (S101446_01820).
(2) L-Citrulline + L-Aspartate => N-(L-Arginino)succinate. ATP + L-Citrulline + L-Aspartate <=> AMP + Diphosphate + N-(L-Arginino)succinate (R01954, EC 6.3.4.5). Catalysed by argininosuccinate synthase: argG (S101446_01050).
(3) N-(L-Arginino)succinate => L-Arginine + Fumarate. N-(L-Arginino)succinate <=> Fumarate + L-Arginine (R01086, EC 4.3.2.1). Catalysed by argininosuccinate lyase: argH (S101446_00017).

Cysteine biosynthesis, serine => cysteine (module M00021, complete in this genome)
(1) L-Serine => O-Acetyl-L-serine. L-Serine + Acetyl-CoA <=> O-Acetyl-L-serine + CoA (R00586, EC 2.3.1.30). Catalysed by serine O-acetyltransferase: cysE (S101446_02753).
(2) O-Acetyl-L-serine + Hydrogen sulfide => L-Cysteine. O-Acetyl-L-serine + Hydrogen sulfide <=> L-Cysteine + Acetate (R00897, EC 2.5.1.47). Catalysed by cysteine synthase: cysK (S101446_01801), S101446_01958.

Methionine biosynthesis, aspartate => homoserine => methionine (module M00017, partly present)
(1) L-Aspartate => 4-Phospho-L-aspartate. Reaction R00480 (lysC), as in step 1 of module M00016.
(2) 4-Phospho-L-aspartate => L-Aspartate 4-semialdehyde. Reaction R02291 (S101446_02453), as in step 2 of module M00016.
(3) L-Aspartate 4-semialdehyde => L-Homoserine. Reaction R01773 (S101446_01858), as in step 3 of module M00018. Alternatively: Reaction R01775 (S101446_01858), as in step 3 of module M00018.
(4) L-Homoserine => O-Succinyl-L-homoserine. Succinyl-CoA + L-Homoserine <=> CoA + O-Succinyl-L-homoserine (R01777, EC 2.3.1.46). Catalysed by homoserine O-acetyltransferase/O-succinyltransferase: S101446_01308.
(5) O-Succinyl-L-homoserine => L-Cystathionine. Reaction R03260.
(6) From the product of step 3: L-Homoserine => O-Phospho-L-homoserine. Reaction R01771 (S101446_01390), as in step 4 of module M00018.
(7) O-Phospho-L-homoserine => L-Cystathionine. Reaction R13363.
(8) L-Cystathionine => L-Homocysteine. L-Cystathionine + H2O <=> L-Homocysteine + Ammonia + Pyruvate (R01286, EC 4.4.1.13). Catalysed by cysteine-S-conjugate beta-lyase: metC (S101446_01123).
(9) L-Homocysteine => L-Methionine. 5-Methyltetrahydrofolate + L-Homocysteine <=> Tetrahydrofolate + L-Methionine (R00946, EC 2.1.1.13). Catalysed by 5-methyltetrahydrofolate--homocysteine methyltransferase: metH (S101446_02509).

Phenylalanine biosynthesis, chorismate => phenylpyruvate => phenylalanine (module M00024, partly present)
(1) Chorismate <=> Prephenate (R01715, EC 5.4.99.5). Catalysed by chorismate mutase: S101446_01072.
(2) Prephenate => Phenylpyruvate. Prephenate <=> Phenylpyruvate + H2O + CO2 (R01373, EC 4.2.1.51). Catalysed by prephenate dehydratase: S101446_00927.
(3) Phenylpyruvate => L-Phenylalanine. L-Phenylalanine + 2-Oxoglutarate <=> Phenylpyruvate + L-Glutamate (R00694, EC 2.6.1.1, 2.6.1.9). Catalysed by aspartate aminotransferase: aspB (S101446_00559), S101446_01403, S101446_01404; histidinol-phosphate aminotransferase: hisC, S101446_02548.

Isoleucine biosynthesis, pyruvate => 2-oxobutanoate (module M00535, partly present)
(1) Pyruvate => (R)-2-Methylmalate. Reaction R07399.
(2) (R)-2-Methylmalate => 2-Methylmaleate. (R)-2-Methylmalate <=> 2-Methylmaleate + H2O (R03896, EC 4.2.1.35). Catalysed by 3-isopropylmalate/(R)-2-methylmalate dehydratase large subunit: leuC (S101446_01376); 3-isopropylmalate/(R)-2-methylmalate dehydratase small subunit: leuD (S101446_01375).
(3) 2-Methylmaleate => D-erythro-3-Methylmalate. 2-Methylmaleate + H2O <=> D-erythro-3-Methylmalate (R03898, EC 4.2.1.35). Catalysed by 3-isopropylmalate/(R)-2-methylmalate dehydratase large subunit: leuC; 3-isopropylmalate/(R)-2-methylmalate dehydratase small subunit: leuD.
(4) D-erythro-3-Methylmalate => 2-Oxobutanoate. 2-Oxobutanoate + CO2 + NADH + H+ <=> D-erythro-3-Methylmalate + NAD+ (R00994, EC 1.1.1.85). Catalysed by 3-isopropylmalate dehydrogenase: leuB (S101446_01374).

Further reactions
- N-Acetyl-L-citrulline => L-Citrulline. N-Acetyl-L-citrulline + H2O <=> Acetate + L-Citrulline (R09107, EC 3.5.1.16). Catalysed by acetylornithine deacetylase: argE.
- L-Threonine => 2-Oxobutanoate. L-Threonine <=> 2-Oxobutanoate + Ammonia (R00996, EC 4.3.1.19). Catalysed by threonine dehydratase: ilvA (S101446_01467).
- L-Methionine => S-Adenosyl-L-methionine. Orthophosphate + Diphosphate + S-Adenosyl-L-methionine <=> ATP + L-Methionine + H2O (R00177, EC 2.5.1.6). Catalysed by S-adenosylmethionine synthetase: metK (S101446_02336).
- D-Fructose 1,6-bisphosphate <=> D-Glyceraldehyde 3-phosphate. D-Fructose 1,6-bisphosphate <=> Glycerone phosphate + D-Glyceraldehyde 3-phosphate (R01068, EC 4.1.2.13). Catalysed by fructose-bisphosphate aldolase, class I: aldO (S101446_00550), S101446_00741; fructose-bisphosphate aldolase, class II: fbaA (S101446_00378).
- Prephenate => 3-(4-Hydroxyphenyl)pyruvate. Prephenate + NAD+ <=> 3-(4-Hydroxyphenyl)pyruvate + CO2 + NADH + H+ (R01728, EC 1.3.1.12). Catalysed by cyclohexadieny/prephenate dehydrogenase: tyrC (S101446_02256).
- 3-(4-Hydroxyphenyl)pyruvate => L-Tyrosine. L-Tyrosine + 2-Oxoglutarate <=> 3-(4-Hydroxyphenyl)pyruvate + L-Glutamate (R00734, EC 2.6.1.1, 2.6.1.9). Catalysed by aspartate aminotransferase: aspB, S101446_01403, S101446_01404; histidinol-phosphate aminotransferase: hisC, S101446_02548.
- L-Arogenate => L-Tyrosine. L-Arogenate + NAD+ <=> L-Tyrosine + CO2 + NADH + H+ (R00732, EC 1.3.1.43). Catalysed by cyclohexadieny/prephenate dehydrogenase: tyrC.
- L-Arogenate => L-Phenylalanine. L-Arogenate <=> L-Phenylalanine + H2O + CO2 (R00691, EC 4.2.1.51). Catalysed by prephenate dehydratase: S101446_00927.
- D-Ribose 5-phosphate => 5-Phospho-alpha-D-ribose 1-diphosphate. ATP + D-Ribose 5-phosphate <=> AMP + 5-Phospho-alpha-D-ribose 1-diphosphate (R01049, EC 2.7.6.1). Catalysed by ribose-phosphate pyrophosphokinase: prpS (S101446_02659).
- 3-Methyl-2-oxobutanoic acid => alpha-Isopropylmalate. alpha-Isopropylmalate + CoA <=> Acetyl-CoA + 3-Methyl-2-oxobutanoic acid + H2O (R01213, EC 2.3.3.13). Catalysed by 2-isopropylmalate synthase: leuA (S101446_02758).
- alpha-Isopropylmalate => (2R,3S)-3-Isopropylmalate. (2R,3S)-3-Isopropylmalate <=> alpha-Isopropylmalate (R10170, EC 4.2.1.33). Catalysed by 3-isopropylmalate/(R)-2-methylmalate dehydratase large subunit: leuC; 3-isopropylmalate/(R)-2-methylmalate dehydratase small subunit: leuD.
- (2R,3S)-3-Isopropylmalate => 4-Methyl-2-oxopentanoate. (2R,3S)-3-Isopropylmalate + NAD+ <=> 4-Methyl-2-oxopentanoate + CO2 + NADH + H+ (R10052, EC 1.1.1.85). Catalysed by 3-isopropylmalate dehydrogenase: leuB.
- L-Aspartate <=> Oxaloacetate. L-Aspartate + 2-Oxoglutarate <=> Oxaloacetate + L-Glutamate (R00355, EC 2.6.1.1). Catalysed by aspartate aminotransferase: aspB, S101446_01403, S101446_01404.
- L-Aspartate => L-Asparagine. ATP + L-Aspartate + L-Glutamine + H2O <=> AMP + Diphosphate + L-Asparagine + L-Glutamate (R00578, EC 6.3.5.4). Catalysed by asparagine synthase (glutamine-hydrolysing): asnB (S101446_01881).
- L-Glutamate => L-Glutamine. ATP + L-Glutamate + Ammonia <=> ADP + Orthophosphate + L-Glutamine (R00253, EC 6.3.1.2). Catalysed by glutamine synthetase: glnA (S101446_00798), S101446_02588, S101446_03119.
- L-Glutamine => L-Glutamate. 2 L-Glutamate + NADP+ <=> L-Glutamine + 2-Oxoglutarate + NADPH + H+ (R00114, EC 1.4.1.13). Catalysed by glutamate synthase (NADPH) large chain: S101446_02946; glutamate synthase (NADPH) small chain: S101446_02945.
- L-Threonine <=> Glycine. L-Threonine <=> Glycine + Acetaldehyde (R00751, EC 4.1.2.48). Catalysed by threonine aldolase: ltaE (S101446_00754).
- Glycine <=> L-Serine. 5,10-Methylenetetrahydrofolate + Glycine + H2O <=> Tetrahydrofolate + L-Serine (R00945, EC 2.1.2.1). Catalysed by glycine hydroxymethyltransferase: glyA (S101446_00991).
- L-Serine => Pyruvate. L-Serine <=> Pyruvate + Ammonia (R00220, EC 4.3.1.19). Catalysed by threonine dehydratase: ilvA.
- (S)-1-Pyrroline-5-carboxylate => L-Proline. L-Proline + NAD+ <=> (S)-1-Pyrroline-5-carboxylate + NADH + H+ (R01248, EC 1.5.1.2). Catalysed by pyrroline-5-carboxylate reductase: proC.
- O-Phospho-L-serine => L-Cysteine. O-Phospho-L-serine + Hydrogen sulfide <=> L-Cysteine + Orthophosphate (R07274, EC 2.5.1.47). Catalysed by cysteine synthase: cysK, S101446_01958.
- L-Histidinol => L-Histidine. L-Histidinol + 2 NAD+ + H2O <=> L-Histidine + 2 NADH + 2 H+ (R01158, EC 1.1.1.23). Catalysed by histidinol dehydrogenase: hisD, S101446_01841.
- L-Leucine <=> 4-Methyl-2-oxopentanoate. L-Leucine + 2-Oxoglutarate <=> 4-Methyl-2-oxopentanoate + L-Glutamate (R01090, EC 2.6.1.42). Catalysed by branched-chain amino acid aminotransferase: ilvE, S101446_02485.

Modules complete in this genome
- Valine/isoleucine biosynthesis, pyruvate => valine / 2-oxobutanoate => isoleucine (M00019)
- Serine biosynthesis, glycerate-3P => serine (M00020)
- Cysteine biosynthesis, serine => cysteine (M00021)
- Shikimate pathway, phosphoenolpyruvate + erythrose-4P => chorismate (M00022)
- Tryptophan biosynthesis, chorismate => tryptophan (M00023)
- Histidine biosynthesis, PRPP => histidine (M00026)
- Ornithine biosynthesis, glutamate => ornithine (M00028)
- Citrate cycle, first carbon oxidation, oxaloacetate => 2-oxoglutarate (M00010)
- Glycolysis, core module involving three-carbon compounds (M00002)
- PRPP biosynthesis, ribose-5P => PRPP (M00005)
- Pentose phosphate pathway, non-oxidative phase, fructose-6P => ribose-5P (M00007)
- Proline biosynthesis, glutamate => proline (M00015)
- Lysine biosynthesis, succinyl-DAP pathway, aspartate => lysine (M00016)
- Threonine biosynthesis, aspartate => homoserine => threonine (M00018)
- Isoleucine biosynthesis, threonine => 2-oxobutanoate => isoleucine (M00570)
- Leucine biosynthesis, 2-oxoisovalerate => 2-oxoisocaproate (M00432)
- Arginine biosynthesis, ornithine => arginine (M00844)
